V (opencobra/cobratoolbox): Arginine and Proline Metabolism
Organism: Homo sapiens
20 reactions and 14 genes.

1. adenosylmethionine decarboxylase, EC 4.1.1.50
   S-Adenosyl-L-methionine + H+ -> S-Adenosylmethioninamine + CO2  (cytosol)
   Genes: AMD1

2. L-glutamate 5-semialdehyde dehydratase, reversible, mitochondrial
   L-Glutamate 5-semialdehyde <-> 1-Pyrroline-5-carboxylate + H2O + H+  (mitochondrion)

3. pyrroline-5-carboxylate reductase (m), EC 1.5.1.2
   1-Pyrroline-5-carboxylate + 2 H+ + NADPH -> NADP+ + L-Proline  (mitochondrion)
   Genes: (PYCR1) or (PYCR1)

4. proline oxidase (NAD), mitochondrial, EC 1.5.1.2, 1.5.99.8
   NAD+ + L-Proline -> 1-Pyrroline-5-carboxylate + 2 H+ + NADH  (mitochondrion)
   Genes: PRODH

5. pyrroline-5-carboxylate reductase (m), EC 1.5.1.2, 1.5.99.8
   1-Pyrroline-5-carboxylate + 2 H+ + NADH -> NAD+ + L-Proline  (mitochondrion)
   Genes: (PYCR1) or (PYCR1)

6. Proline dehydrogenase (m), EC 1.5.-.-, 1.5.99.8
   FAD + L-Proline -> 1-Pyrroline-5-carboxylate + FADH2 + H+  (mitochondrion)
   Genes: PRODH

7. 5'-methylthioadenosine phosphorylase, EC 2.4.2.28
   5-Methylthioadenosine + Phosphate -> 5-Methylthio-5-deoxy-D-ribose 1-phosphate + Adenine  (cytosol)
   Genes: MTAP

8. 5-methylthioribose-1-phosphate isomerase, EC 5.3.1.23
   5-Methylthio-5-deoxy-D-ribose 1-phosphate <-> 5-Methylthio-5-deoxy-D-ribulose 1-phosphate  (cytosol)

9. 5-Methylthio-5-deoxy-D-ribulose 1-phosphate dehydratase, EC 4.2.1.109
   5-Methylthio-5-deoxy-D-ribulose 1-phosphate -> 2,3-diketo-5-methylthio-1-phosphopentane + H2O  (cytosol)

10. 2,3-diketo-5-methylthio-1-phosphopentane degradation reaction
   2,3-diketo-5-methylthio-1-phosphopentane + H2O + O2 -> 2-keto-4-methylthiobutyrate + Formate + 2 H+ + Phosphate  (cytosol)

11. 2-keto-4-methylthiobutyrate transamination
   2-keto-4-methylthiobutyrate + L-Glutamine + H+ -> L-Glutamate + L-Methionine  (cytosol)

12. 2-keto-4-methylthiobutyrate transamination, EC 2.6.1.5, 2.6.1.57
   2-keto-4-methylthiobutyrate + L-Glutamate -> 2-Oxoglutarate + L-Methionine  (cytosol)

13. Nitric Oxide Synthase (intermediate forming), EC 1.14.13.39
   L-Arginine + H+ + NADPH + O2 -> H2O + NADP+ + N-(omega)-Hydroxyarginine  (cytosol)
   Genes: (NOS3) or (NOS2P2) or (NOS1) or (NOS2) or (NOS2) or (NOS2P1)

14. Nitric Oxide Synthase (NO forming), EC 1.14.13.39
   NADPH + 2 N-(omega)-Hydroxyarginine + 2 O2 -> 2 L-Citrulline + 2 H2O + H+ + NADP+ + 2 Nitric oxide  (cytosol)
   Genes: (NOS3) or (NOS2P2) or (NOS1) or (NOS2) or (NOS2) or (NOS2P1)

15. L-1-pyrroline-3-hydroxy-5-carboxylate dehydrogenase, EC 1.2.1.88, 1.5.1, 1.5.1.12
   L-1-Pyrroline-3-hydroxy-5-carboxylate + 2 H2O + NAD+ -> L-erythro-4-Hydroxyglutamate + H+ + NADH  (mitochondrion)
   Genes: (ALDH4A1) or (ALDH4A1)

16. L-4-hydroxyglutamate semialdehyde dehydrogenase, mitochondrial, EC 1.2.1, 1.2.1.88
   L-4-Hydroxyglutamate semialdehyde + H2O + NAD+ <-> L-erythro-4-Hydroxyglutamate + 2 H+ + NADH  (mitochondrion)
   Genes: (ALDH4A1) or (ALDH4A1)

17. L-1-Pyrroline-3-hydroxy-5-carboxylate spontaneous conversion to L-4-Hydroxyglutamate semialdehyde, mitochondrial
   L-1-Pyrroline-3-hydroxy-5-carboxylate + H2O + H+ <-> L-4-Hydroxyglutamate semialdehyde  (mitochondrion)

18. proline oxidase (L-proline, NAD), EC 1.5.1.2, 1.5.99.8
   NAD+ + L-Proline -> 1-Pyrroline-5-carboxylate + 2 H+ + NADH  (cytosol)
   Genes: PRODH2

19. Proline dehydrogenase, EC 1.5.-.-, 1.5.99.8
   FAD + L-Proline -> 1-Pyrroline-5-carboxylate + FADH2 + H+  (cytosol)
   Genes: PRODH2

20. Putrescine:oxygen oxidoreductase (deaminating), EC 1.4.3.10, 1.4.3.22, 1.4.3.6
   H2O + O2 + Putrescine -> 4-Aminobutanal + Hydrogen peroxide + Ammonium  (cytosol)
   Genes: (AOC1) or (AOC2) or (AOC3) or (AOC2)